Metabolic pathways - Anoxybacteroides amylolyticum (part 7 of 7)
KEGG pathway aamy01100
Organism: Anoxybacteroides amylolyticum (Prokaryotes > Bacteria > Bacilli > Anoxybacteroides)
Projected from a reference pathway through KEGG orthologs, so not all of it need apply to this organism.

Further reactions
  Tetrahydrobiopterin <=> 7,8-Dihydrobiopterin. Tetrahydrobiopterin + NADP+ <=> 7,8-Dihydrobiopterin + NADPH + H+ (R11765, EC 1.5.1.3). Catalysed by dihydrofolate reductase: dfrA.
  (2S)-3-Sulfolactaldehyde <=> (S)-3-Sulfolactate. (2S)-3-Sulfolactaldehyde + NAD+ + H2O <=> (S)-3-Sulfolactate + NADH + H+ (R11677, EC 1.2.1.97). Catalysed by 3-sulfolactaldehyde dehydrogenase: GFC30_2168.
  Molybdoenzyme molybdenum cofactor <=> Guanylyl molybdenum cofactor. Molybdoenzyme molybdenum cofactor + GTP <=> Guanylyl molybdenum cofactor + Diphosphate (R11581, EC 2.7.7.77). Catalysed by molybdenum cofactor guanylyltransferase: GFC30_1117.
  Molybdoenzyme molybdenum cofactor <=> Cytidylyl molybdenum cofactor. Molybdoenzyme molybdenum cofactor + CTP <=> Cytidylyl molybdenum cofactor + Diphosphate (R11582, EC 2.7.7.76). Catalysed by molybdenum cofactor cytidylyltransferase: GFC30_801.
  5-Oxoproline <=> L-Glutamate. ATP + 5-Oxoproline + 2 H2O <=> ADP + Orthophosphate + L-Glutamate (R00251, EC 3.5.2.9). Catalysed by 5-oxoprolinase (ATP-hydrolysing) subunit A: GFC30_1805.
  Propanoate <=> Propanoyl-CoA. ATP + Propanoate + CoA <=> AMP + Diphosphate + Propanoyl-CoA (R00925, EC 6.2.1.1). Catalysed by acetyl-CoA synthetase: GFC30_3085, GFC30_3096.
  Propanoate <=> Propanoyl phosphate. ATP + Propanoate <=> ADP + Propanoyl phosphate (R01353, EC 2.7.2.1). Catalysed by acetate kinase: ackA.
  D-Tagatose 6-phosphate <=> D-Tagatose 1,6-bisphosphate. D-Tagatose 6-phosphate + ATP <=> D-Tagatose 1,6-bisphosphate + ADP (R03236, EC 2.7.1.11). Catalysed by 6-phosphofructokinase 1: pfkA.
  D-Tagatose 6-phosphate <=> D-Tagatose 1,6-bisphosphate. CTP + D-Tagatose 6-phosphate <=> CDP + D-Tagatose 1,6-bisphosphate (R03237, EC 2.7.1.11). Catalysed by 6-phosphofructokinase 1: pfkA.
  D-Tagatose 6-phosphate <=> D-Tagatose 1,6-bisphosphate. UTP + D-Tagatose 6-phosphate <=> UDP + D-Tagatose 1,6-bisphosphate (R03238, EC 2.7.1.11). Catalysed by 6-phosphofructokinase 1: pfkA.
  D-Tagatose 6-phosphate <=> D-Tagatose 1,6-bisphosphate. ITP + D-Tagatose 6-phosphate <=> IDP + D-Tagatose 1,6-bisphosphate (R03239, EC 2.7.1.11). Catalysed by 6-phosphofructokinase 1: pfkA.
  myo-Inositol 4-phosphate <=> myo-Inositol. myo-Inositol 4-phosphate + H2O <=> myo-Inositol + Orthophosphate (R01186, EC 3.1.3.25). Catalysed by myo-inositol-1(or 4)-monophosphatase: GFC30_1366.
  4-Aminobutyraldehyde <=> 4-Aminobutanoate. 4-Aminobutyraldehyde + NADP+ + H2O <=> 4-Aminobutanoate + NADPH + H+ (R01986, EC 1.2.1.3). Catalysed by aldehyde dehydrogenase (NAD+): GFC30_1765, GFC30_736.
  4-Aminobutyraldehyde <=> 4-Aminobutanoate. 4-Aminobutyraldehyde + NAD+ + H2O <=> 4-Aminobutanoate + NADH + H+ (R02549, EC 1.2.1.3). Catalysed by aldehyde dehydrogenase (NAD+): GFC30_1765, GFC30_736.
  5-Hydroxy-N-formylkynurenine <=> 5-Hydroxykynurenine. 5-Hydroxy-N-formylkynurenine + H2O <=> 5-Hydroxykynurenine + Formate (R04911, EC 3.5.1.9). Catalysed by arylformamidase: GFC30_2536.
  3,4-Dihydroxymandelaldehyde <=> 3,4-Dihydroxyphenylethyleneglycol. 3,4-Dihydroxyphenylethyleneglycol + NAD+ <=> 3,4-Dihydroxymandelaldehyde + NADH + H+ (R04880, EC 1.1.1.1). Catalysed by acetaldehyde dehydrogenase / alcohol dehydrogenase: GFC30_272; alcohol dehydrogenase, propanol-preferring: adhT, adh.
  L-Glutamate 5-semialdehyde <=> L-Glutamate. L-Glutamate 5-semialdehyde + NAD+ + H2O <=> L-Glutamate + NADH + H+ (R00245, EC 1.2.1.88). Catalysed by 1-pyrroline-5-carboxylate dehydrogenase: pruA.
  3'-Phosphoadenylyl sulfate <=> Adenylyl sulfate. 3'-Phosphoadenylyl sulfate + H2O <=> Adenylyl sulfate + Orthophosphate (R00508, EC 3.1.3.7). Catalysed by bifunctional oligoribonuclease and PAP phosphatase NrnA: GFC30_3062.
  Raffinose <=> Melibiose. Raffinose + H2O <=> Melibiose + D-Fructose (R02410, EC 3.2.1.26). Catalysed by beta-fructofuranosidase: GFC30_1664.
  Stachyose <=> D-Gal alpha 1->6D-Gal alpha 1->6D-Glucose. Stachyose + H2O <=> D-Gal alpha 1->6D-Gal alpha 1->6D-Glucose + D-Fructose (R03635, EC 3.2.1.26). Catalysed by beta-fructofuranosidase: GFC30_1664.
  sn-Glycerol 3-phosphate <=> Glycerone phosphate. sn-Glycerol 3-phosphate + NAD+ <=> Glycerone phosphate + NADH + H+ (R00842, EC 1.1.1.94). Catalysed by glycerol-3-phosphate dehydrogenase (NAD(P)+): GFC30_2418.
  sn-Glycerol 3-phosphate <=> Glycerone phosphate. sn-Glycerol 3-phosphate + NADP+ <=> Glycerone phosphate + NADPH + H+ (R00844, EC 1.1.1.94). Catalysed by glycerol-3-phosphate dehydrogenase (NAD(P)+): GFC30_2418.
  sn-Glycerol 3-phosphate <=> Glycerol. ATP + Glycerol <=> ADP + sn-Glycerol 3-phosphate (R00847, EC 2.7.1.30). Catalysed by glycerol kinase: glpK (GFC30_1650).
  sn-Glycerol 3-phosphate <=> Glycerone phosphate. sn-Glycerol 3-phosphate + FAD <=> Glycerone phosphate + FADH2 (R00848, EC 1.1.5.3). Catalysed by glycerol-3-phosphate dehydrogenase: GFC30_2345.
  sn-Glycerol 3-phosphate <=> 1-Acyl-sn-glycerol 3-phosphate. Acyl phosphate + sn-Glycerol 3-phosphate <=> 1-Acyl-sn-glycerol 3-phosphate + Orthophosphate (R12241, EC 2.3.1.275). Catalysed by acyl phosphate:glycerol-3-phosphate acyltransferase: plsY (GFC30_2079).
  1,2-Diacyl-sn-glycerol <=> Phosphatidate. ATP + 1,2-Diacyl-sn-glycerol <=> ADP + Phosphatidate (R02240, EC 2.7.1.107). Catalysed by diacylglycerol kinase (ATP): dagK (GFC30_775).
  1,2-Diacyl-sn-glycerol <=> 3-D-Glucosyl-1,2-diacylglycerol. UDP-glucose + 1,2-Diacyl-sn-glycerol <=> UDP + 3-D-Glucosyl-1,2-diacylglycerol (R02689, EC 2.4.1.315). Catalysed by processive 1,2-diacylglycerol beta-glucosyltransferase: GFC30_2324, GFC30_3318.
  3-D-Glucosyl-1,2-diacylglycerol <=> Diglucosyldiacylglycerol. 3-D-Glucosyl-1,2-diacylglycerol + UDP-glucose <=> Diglucosyldiacylglycerol + UDP (R04377, EC 2.4.1.315). Catalysed by processive 1,2-diacylglycerol beta-glucosyltransferase: GFC30_2324, GFC30_3318.
  Diglucosyldiacylglycerol <=> Glycerophosphoglycoglycerolipid. Phosphatidylglycerol + Diglucosyldiacylglycerol <=> 1,2-Diacyl-sn-glycerol + Glycerophosphoglycoglycerolipid (R05081, EC 2.7.8.20). Catalysed by lipoteichoic acid synthase: GFC30_3303.
  alpha-Kojibiosyldiacylglycerol <=> Glycerophosphoglycoglycerolipid. Phosphatidylglycerol + alpha-Kojibiosyldiacylglycerol <=> 1,2-Diacyl-sn-glycerol + Glycerophosphoglycoglycerolipid (R10849, EC 2.7.8.20). Catalysed by lipoteichoic acid synthase: GFC30_3303.
  3-(Methylthio)propanoate <=> 1,2-Dihydroxy-5-(methylthio)pent-1-en-3-one. 1,2-Dihydroxy-5-(methylthio)pent-1-en-3-one + Oxygen <=> 3-(Methylthio)propanoate + Formate + CO (R07363, EC 1.13.11.53). Catalysed by 1,2-dihydroxy-3-keto-5-methylthiopentene dioxygenase: GFC30_1265.
  CDP-diacylglycerol <=> Phosphatidylglycerophosphate. CDP-diacylglycerol + sn-Glycerol 3-phosphate <=> CMP + Phosphatidylglycerophosphate (R01801, EC 2.7.8.5). Catalysed by CDP-diacylglycerol---glycerol-3-phosphate 3-phosphatidyltransferase: pgsA (GFC30_1588).
  Phosphatidylglycerophosphate <=> Phosphatidylglycerol. Phosphatidylglycerophosphate + H2O <=> Phosphatidylglycerol + Orthophosphate (R02029, EC 3.1.3.27). Catalysed by phosphatidylglycerophosphatase: GFC30_2722.
  Cardiolipin <=> Phosphatidylglycerol. 2 Phosphatidylglycerol <=> Cardiolipin + Glycerol (R07390, EC 2.7.8.-). Catalysed by cardiolipin synthase A/B: cls (GFC30_1156), cls (GFC30_328).
  D-Glucose 6-phosphate <=> D-Glucose. ATP + D-Glucose <=> ADP + D-Glucose 6-phosphate (R00299, EC 2.7.1.2). Catalysed by glucokinase: glcK.
  D-Glucose 6-phosphate <=> D-Fructose 6-phosphate (R00771, EC 5.3.1.9). Catalysed by glucose-6-phosphate isomerase: pgi.
  Glutathione disulfide <=> Glutathione. Hydrogen peroxide + 2 Glutathione <=> Glutathione disulfide + 2 H2O (R00274, EC 1.11.1.9). Catalysed by glutathione peroxidase: GFC30_2099.
  L-Asparagine <=> L-Aspartate. L-Asparagine + H2O <=> L-Aspartate + Ammonia (R00485, EC 3.5.1.1). Catalysed by L-asparaginase: GFC30_1213.
  L-Asparagine <=> L-Aspartate. ATP + L-Aspartate + L-Glutamine + H2O <=> AMP + Diphosphate + L-Asparagine + L-Glutamate (R00578, EC 6.3.5.4). Catalysed by asparagine synthase (glutamine-hydrolysing): asnB (GFC30_1075), asnB (GFC30_3142), asnB (GFC30_406).
  ITP <=> IDP. ITP + H2O <=> IDP + Orthophosphate (R00719, EC 3.6.1.73). Catalysed by inosine/xanthosine triphosphatase: GFC30_3114.
  ITP <=> IMP. ITP + H2O <=> IMP + Diphosphate (R00720, EC 3.6.1.66). Catalysed by XTP/dITP diphosphohydrolase: rdgB.
  ITP <=> IDP. ATP + IDP <=> ADP + ITP (R00722, EC 2.7.4.6). Catalysed by nucleoside-diphosphate kinase: GFC30_2408.
  Ethanol <=> Acetaldehyde. Ethanol + NAD+ <=> Acetaldehyde + NADH + H+ (R00754, EC 1.1.1.1). Catalysed by acetaldehyde dehydrogenase / alcohol dehydrogenase: GFC30_272; alcohol dehydrogenase, propanol-preferring: adhT, adh.
  D-Ribose <=> D-Ribose 5-phosphate. ATP + D-Ribose <=> ADP + D-Ribose 5-phosphate (R01051, EC 2.7.1.15). Catalysed by ribokinase: rbsK (GFC30_401).
  ADP-ribose <=> D-Ribose 5-phosphate. ADP-ribose + H2O <=> AMP + D-Ribose 5-phosphate (R01054, EC 3.6.1.13, 3.6.1.-). Catalysed by ADP-ribose diphosphatase: nudF (GFC30_2517).
  Butanal <=> Butanoyl-CoA. Butanal + CoA + NAD+ <=> Butanoyl-CoA + NADH + H+ (R01172, EC 1.2.1.10). Catalysed by acetaldehyde dehydrogenase / alcohol dehydrogenase: GFC30_272.
  Butanoylphosphate <=> Butanoyl-CoA. Butanoyl-CoA + Orthophosphate <=> CoA + Butanoylphosphate (R01174, EC 2.3.1.19). Catalysed by phosphate butyryltransferase: ptb (GFC30_2571).
  O-Acetyl-L-homoserine <=> L-Homocysteine. O-Acetyl-L-homoserine + Hydrogen sulfide <=> L-Homocysteine + Acetate (R01287, EC 2.5.1.49). Catalysed by O-acetylhomoserine (thiol)-lyase: GFC30_611.
  2-Oxosuccinamate <=> Oxaloacetate. 2-Oxosuccinamate + H2O <=> Oxaloacetate + Ammonia (R00348, EC 3.5.1.3). Catalysed by omega-amidase: GFC30_1260.
  Acyl-[acyl-carrier protein] <=> trans-2,3-Dehydroacyl-[acyl-carrier protein]. Acyl-[acyl-carrier protein] + NADP+ <=> trans-2,3-Dehydroacyl-[acyl-carrier protein] + NADPH + H+ (R01404, EC 1.3.1.10, 1.3.1.104). Catalysed by enoyl-[acyl-carrier protein] reductase I: fabI; enoyl-[acyl-carrier protein] reductase III: fabL.
  D-Xylose <=> D-Xylonolactone. D-Xylose + NAD+ <=> D-Xylonolactone + NADH + H+ (R01429, EC 1.1.1.121, 1.1.1.175). Catalysed by D-xylose 1-dehydrogenase (NADP+, D-xylono-1,5-lactone-forming): GFC30_2161.
  D-Xylose <=> D-Xylonolactone. D-Xylose + NADP+ <=> D-Xylonolactone + NADPH + H+ (R01430, EC 1.1.1.179). Catalysed by D-xylose 1-dehydrogenase (NADP+, D-xylono-1,5-lactone-forming): GFC30_2161.
  Cob(I)alamin <=> Cobamide coenzyme. ATP + Cob(I)alamin <=> Triphosphate + Cobamide coenzyme (R01492, EC 2.5.1.17). Catalysed by cob(I)alamin adenosyltransferase: yvqK; cob(I)alamin adenosyltransferase: cobO.
  Deoxycytidine <=> dCMP. ATP + Deoxycytidine <=> ADP + dCMP (R01666, EC 2.7.1.74). Catalysed by deoxyadenosine/deoxycytidine kinase: GFC30_183.
  Butanoylphosphate <=> Butanoic acid. ATP + Butanoic acid <=> ADP + Butanoylphosphate (R01688, EC 2.7.2.7). Catalysed by butyrate kinase: buk (GFC30_2569).
  Butanoic acid <=> Butanoyl-CoA. Butanoyl-CoA + Acetate <=> Butanoic acid + Acetyl-CoA (R01179, EC 2.8.3.8). Catalysed by acetate CoA/acetoacetate CoA-transferase alpha subunit: GFC30_1855; acetate CoA/acetoacetate CoA-transferase beta subunit: GFC30_1856.
  (R)-S-Lactoylglutathione <=> (R)-Lactate. (R)-S-Lactoylglutathione + H2O <=> Glutathione + (R)-Lactate (R01736, EC 3.1.2.6). Catalysed by hydroxyacylglutathione hydrolase: GFC30_2632.
  O-Acetyl-L-homoserine <=> L-Homoserine. Acetyl-CoA + L-Homoserine <=> CoA + O-Acetyl-L-homoserine (R01776, EC 2.3.1.31). Catalysed by homoserine O-succinyltransferase/O-acetyltransferase: metA.
  O-Acetyl-L-homoserine <=> L-Homocysteine. O-Acetyl-L-homoserine + Thiosulfate + Thioredoxin + H+ <=> L-Homocysteine + Sulfite + Thioredoxin disulfide + Acetate (R02026). Catalysed by cystathionine gamma-synthase: GFC30_1201; O-acetylhomoserine (thiol)-lyase: GFC30_611.
  Imidazole-4-acetaldehyde <=> Imidazole-4-acetate. Imidazole-4-acetaldehyde + NAD+ + H2O <=> Imidazole-4-acetate + NADH + H+ (R04065, EC 1.2.1.3). Catalysed by aldehyde dehydrogenase (NAD+): GFC30_1765, GFC30_736.
  D-Mannitol 1-phosphate <=> D-Fructose 6-phosphate. D-Mannitol 1-phosphate + NAD+ <=> D-Fructose 6-phosphate + NADH + H+ (R00758, EC 1.1.1.17). Catalysed by mannitol-1-phosphate 5-dehydrogenase: GFC30_1710.
  (S)-Lactaldehyde <=> Methylglyoxal. (S)-Lactaldehyde + NADP+ <=> Methylglyoxal + NADPH + H+ (R02260, EC 1.1.1.283). Catalysed by methylglyoxal/glyoxal reductase: GFC30_947.
  Nicotinamide-beta-riboside <=> Nicotinamide. Nicotinamide-beta-riboside + Orthophosphate <=> Nicotinamide + alpha-D-Ribose 1-phosphate (R02294, EC 2.4.2.1). Catalysed by purine-nucleoside phosphorylase: GFC30_2510; purine-nucleoside phosphorylase: deoD.
  Nicotinamide D-ribonucleotide <=> NAD+. ATP + Nicotinamide D-ribonucleotide <=> Diphosphate + NAD+ (R00137, EC 2.7.7.18). Catalysed by nicotinate-nucleotide adenylyltransferase: nadD.
  Deoxycytidine <=> Deoxyuridine. Deoxycytidine + H2O <=> Deoxyuridine + Ammonia (R02485, EC 3.5.4.5). Catalysed by cytidine deaminase: cdd.
  Deoxyuridine <=> dUMP. ATP + Deoxyuridine <=> ADP + dUMP (R02099, EC 2.7.1.21). Catalysed by thymidine kinase: GFC30_347.
  Deoxyuridine <=> Uracil. Deoxyuridine + Orthophosphate <=> Uracil + 2-Deoxy-D-ribose 1-phosphate (R02484, EC 2.4.2.2, 2.4.2.1). Catalysed by pyrimidine-nucleoside phosphorylase: pdp; purine-nucleoside phosphorylase: GFC30_2510; purine-nucleoside phosphorylase: deoD.
  Mannitol <=> D-Mannitol 1-phosphate. Protein N(pi)-phospho-L-histidine + Mannitol <=> Protein histidine + D-Mannitol 1-phosphate (R02704, EC 2.7.1.197). Catalysed by mannitol PTS system EIIA component: mtlF (GFC30_1709); mannitol PTS system EIICBA or EIICB component: mtlA (GFC30_1707).
  beta-D-Fructose 6-phosphate <=> alpha-D-Glucose 6-phosphate. alpha-D-Glucose 6-phosphate <=> beta-D-Fructose 6-phosphate (R02740, EC 5.3.1.9). Catalysed by glucose-6-phosphate isomerase: pgi.
  2-Deoxy-D-ribose 1-phosphate <=> 2-Deoxy-D-ribose 5-phosphate (R02749, EC 5.4.2.7). Catalysed by phosphopentomutase: deoB.
  2-Deoxy-D-ribose 5-phosphate <=> D-Glyceraldehyde 3-phosphate. 2-Deoxy-D-ribose 5-phosphate <=> D-Glyceraldehyde 3-phosphate + Acetaldehyde (R01066, EC 4.1.2.4). Catalysed by deoxyribose-phosphate aldolase: deoC (GFC30_2694).
  2-Deoxy-D-ribose 5-phosphate <=> Deoxyribose. 2-Deoxy-D-ribose 5-phosphate + ADP <=> Deoxyribose + ATP (R02750, EC 2.7.1.15). Catalysed by ribokinase: rbsK.
  3-Oxoacyl-[acyl-carrier protein] <=> (3R)-3-Hydroxyacyl-[acyl-carrier protein]. (3R)-3-Hydroxyacyl-[acyl-carrier protein] + NADP+ <=> 3-Oxoacyl-[acyl-carrier protein] + NADPH + H+ (R02767, EC 1.1.1.100). Catalysed by 3-oxoacyl-[acyl-carrier protein] reductase: GFC30_1303, fabG, GFC30_1584, GFC30_1946, GFC30_3068.
  (3R)-3-Hydroxyacyl-[acyl-carrier protein] <=> trans-2,3-Dehydroacyl-[acyl-carrier protein]. (3R)-3-Hydroxyacyl-[acyl-carrier protein] <=> trans-2,3-Dehydroacyl-[acyl-carrier protein] + H2O (R10208, EC 4.2.1.59). Catalysed by 3-hydroxyacyl-[acyl-carrier-protein] dehydratase: fabZ.
  UDP-N-acetylmuramoyl-L-alanine <=> UDP-N-acetylmuramoyl-L-alanyl-D-glutamate. ATP + UDP-N-acetylmuramoyl-L-alanine + D-Glutamate <=> ADP + Orthophosphate + UDP-N-acetylmuramoyl-L-alanyl-D-glutamate (R02783, EC 6.3.2.9). Catalysed by UDP-N-acetylmuramoylalanine--D-glutamate ligase: murD (GFC30_1419).
  UDP-N-acetylmuramoyl-L-alanyl-gamma-D-glutamyl-L-lysine <=> UDPMurNAc(oyl-L-Ala-D-gamma-Glu-L-Lys-D-Ala-D-Ala). ATP + UDP-N-acetylmuramoyl-L-alanyl-gamma-D-glutamyl-L-lysine + D-Alanyl-D-alanine <=> ADP + Orthophosphate + UDPMurNAc(oyl-L-Ala-D-gamma-Glu-L-Lys-D-Ala-D-Ala) (R04573, EC 6.3.2.10). Catalysed by UDP-N-acetylmuramoyl-tripeptide--D-alanyl-D-alanine ligase: murF.
  UDPMurNAc(oyl-L-Ala-D-gamma-Glu-L-Lys-D-Ala-D-Ala) <=> MurAc(oyl-L-Ala-D-gamma-Glu-L-Lys-D-Ala-D-Ala)-diphospho-undecaprenol. UDPMurNAc(oyl-L-Ala-D-gamma-Glu-L-Lys-D-Ala-D-Ala) + di-trans,poly-cis-Undecaprenyl phosphate <=> UMP + MurAc(oyl-L-Ala-D-gamma-Glu-L-Lys-D-Ala-D-Ala)-diphospho-undecaprenol (R05629, EC 2.7.8.13). Catalysed by phospho-N-acetylmuramoyl-pentapeptide-transferase: mraY.
  MurAc(oyl-L-Ala-D-gamma-Glu-L-Lys-D-Ala-D-Ala)-diphospho-undecaprenol <=> Undecaprenyl-diphospho-N-acetylmuramoyl-(N-acetylglucosamine)-L-alanyl-gamma-D-glutamyl-L-lysyl-D-alanyl-D-alanine. MurAc(oyl-L-Ala-D-gamma-Glu-L-Lys-D-Ala-D-Ala)-diphospho-undecaprenol + UDP-N-acetyl-alpha-D-glucosamine <=> Undecaprenyl-diphospho-N-acetylmuramoyl-(N-acetylglucosamine)-L-alanyl-gamma-D-glutamyl-L-lysyl-D-alanyl-D-alanine + UDP (R05662, EC 2.4.1.227). Catalysed by UDP-N-acetylglucosamine--N-acetylmuramyl-(pentapeptide) pyrophosphoryl-undecaprenol N-acetylglucosamine transferase: GFC30_3315.
  XTP <=> Xanthosine 5'-phosphate. XTP + H2O <=> Xanthosine 5'-phosphate + Diphosphate (R02720, EC 3.6.1.66). Catalysed by XTP/dITP diphosphohydrolase: rdgB.
  Pantetheine <=> Pantetheine 4'-phosphate. ATP + Pantetheine <=> ADP + Pantetheine 4'-phosphate (R02971, EC 2.7.1.33). Catalysed by type III pantothenate kinase: coaX.
  3-Mercaptolactate <=> Mercaptopyruvate. 3-Mercaptolactate + NAD+ <=> Mercaptopyruvate + NADH + H+ (R03104, EC 1.1.1.27). Catalysed by L-lactate dehydrogenase: GFC30_2643.
  UDP-N-acetylmuramoyl-L-alanine <=> UDP-N-acetylmuramate. ATP + UDP-N-acetylmuramate + L-Alanine <=> ADP + Orthophosphate + UDP-N-acetylmuramoyl-L-alanine (R03193, EC 6.3.2.8). Catalysed by UDP-N-acetylmuramate--alanine ligase: murC (GFC30_3107).
  O-Acetyl-L-homoserine <=> L-Cystathionine. O-Acetyl-L-homoserine + L-Cysteine <=> L-Cystathionine + Acetate (R03217, EC 2.5.1.48). Catalysed by cystathionine gamma-synthase: GFC30_1201.
  4-Trimethylammoniobutanal <=> 4-Trimethylammoniobutanoate. 4-Trimethylammoniobutanal + NAD+ + H2O <=> 4-Trimethylammoniobutanoate + NADH + H+ (R03283, EC 1.2.1.3). Catalysed by aldehyde dehydrogenase (NAD+): GFC30_1765, GFC30_736.
  3-Hydroxyphenylacetate <=> 3,4-Dihydroxyphenylacetate. 3-Hydroxyphenylacetate + Oxygen + NADH + H+ <=> 3,4-Dihydroxyphenylacetate + NAD+ + H2O (R03299, EC 1.14.14.9). Catalysed by 4-hydroxyphenylacetate 3-monooxygenase: hpaB.
  2',3'-Cyclic AMP <=> 3'-AMP. 2',3'-Cyclic AMP + H2O <=> 3'-AMP (R03537, EC 3.1.4.16). Catalysed by 2',3'-cyclic-nucleotide 2'-phosphodiesterase: GFC30_1594.
  2',3'-Cyclic UMP <=> 3'-UMP. 2',3'-Cyclic UMP + H2O <=> 3'-UMP (R03538, EC 3.1.4.16). Catalysed by 2',3'-cyclic-nucleotide 2'-phosphodiesterase: GFC30_1594.
  Carbamate <=> Carbamoyl phosphate. ATP + Carbamate <=> ADP + Carbamoyl phosphate (R01395, EC 6.3.5.5). Catalysed by carbamoyl-phosphate synthase large subunit: carB; carbamoyl-phosphate synthase small subunit: carA.
  D-Allose 6-phosphate <=> D-Allulose 6-phosphate (R09030, EC 5.3.1.6). Catalysed by ribose 5-phosphate isomerase B: rpiB.
  L-Selenocysteine <=> L-Alanine + Hydrogen selenide. L-Selenocysteine + Reduced acceptor <=> Hydrogen selenide + L-Alanine + Acceptor (R03599, EC 4.4.1.16). Catalysed by cysteine desulfurase / selenocysteine lyase: sufS (GFC30_619).
  Phylloquinone <=> Phylloquinol. Phylloquinone + NADH + H+ <=> Phylloquinol + NAD+ (R03816, EC 1.6.5.2). Catalysed by NAD(P)H dehydrogenase (quinone): wrbA.
  Glutaminyl-tRNA <=> L-Glutamyl-tRNA(Gln). Glutaminyl-tRNA + L-Glutamate + Orthophosphate + ADP <=> L-Glutamyl-tRNA(Gln) + L-Glutamine + ATP + H2O (R03905, EC 6.3.5.7). Catalysed by aspartyl-tRNA(Asn)/glutamyl-tRNA(Gln) amidotransferase subunit A: gatA (GFC30_721); aspartyl-tRNA(Asn)/glutamyl-tRNA(Gln) amidotransferase subunit B: gatB (GFC30_722); aspartyl-tRNA(Asn)/glutamyl-tRNA(Gln) amidotransferase subunit C: gatC (GFC30_720).
  L-Glutamyl-tRNA(Gln) <=> L-Glutamate. ATP + L-Glutamate + tRNA(Gln) <=> AMP + Diphosphate + L-Glutamyl-tRNA(Gln) (R03651, EC 6.1.1.24). Catalysed by nondiscriminating glutamyl-tRNA synthetase: gltX.
  2',3'-Cyclic CMP <=> 3'-CMP. 2',3'-Cyclic CMP + H2O <=> 3'-CMP (R03929, EC 3.1.4.16). Catalysed by 2',3'-cyclic-nucleotide 2'-phosphodiesterase: GFC30_1594.
  3-Hydroxyisovaleryl-CoA <=> 3-Methylcrotonyl-CoA. 3-Hydroxyisovaleryl-CoA <=> 3-Methylcrotonyl-CoA + H2O (R04137, EC 4.2.1.17). Catalysed by enoyl-CoA hydratase: GFC30_1763.
  (2S,3S)-3-Hydroxy-2-methylbutanoyl-CoA <=> 2-Methylbut-2-enoyl-CoA. (2S,3S)-3-Hydroxy-2-methylbutanoyl-CoA <=> 2-Methylbut-2-enoyl-CoA + H2O (R04204, EC 4.2.1.17). Catalysed by enoyl-CoA hydratase: GFC30_1763.
  2-Methylbut-2-enoyl-CoA <=> (S)-2-Methylbutanoyl-CoA. (S)-2-Methylbutanoyl-CoA + Acceptor <=> 2-Methylbut-2-enoyl-CoA + Reduced acceptor (R03172, EC 1.3.8.1, 1.3.8.7). Catalysed by butyryl-CoA dehydrogenase: GFC30_334; acyl-CoA dehydrogenase: GFC30_1306, GFC30_1610, GFC30_1945.
  5-Hydroxyindoleacetaldehyde <=> 5-Hydroxyindoleacetate. 5-Hydroxyindoleacetaldehyde + NAD+ + H2O <=> 5-Hydroxyindoleacetate + H+ + NADH (R04903, EC 1.2.1.3). Catalysed by aldehyde dehydrogenase (NAD+): GFC30_1765, GFC30_736.
  L-Selenocysteine <=> L-Selenocystathionine. O-Phosphorylhomoserine + L-Selenocysteine <=> L-Selenocystathionine + Orthophosphate (R04944, EC 2.5.1.48). Catalysed by cystathionine gamma-synthase: GFC30_1201.
  L-Selenocystathionine <=> Selenohomocysteine. L-Selenocystathionine + H2O <=> Selenohomocysteine + Ammonia + Pyruvate (R04941, EC 4.4.1.13). Catalysed by cysteine-S-conjugate beta-lyase: metC; cysteine-S-conjugate beta-lyase: patB.
  Selenohomocysteine <=> L-Selenomethionine. Selenohomocysteine + 5-Methyltetrahydropteroyltri-L-glutamate <=> L-Selenomethionine + Tetrahydropteroyltri-L-glutamate (R09365, EC 2.1.1.13, 2.1.1.14). Catalysed by 5-methyltetrahydrofolate--homocysteine methyltransferase: metH; 5-methyltetrahydropteroyltriglutamate--homocysteine methyltransferase: GFC30_3275; methionine synthase / methylenetetrahydrofolate reductase (NADH): GFC30_1086.
  L-Selenomethionine <=> Methaneselenol. L-Selenomethionine + H2O <=> Methaneselenol + Ammonia + 2-Oxobutanoate (R04770, EC 4.4.1.11). Catalysed by methionine-gamma-lyase: megL.
  L-Selenomethionine <=> Selenomethionyl-tRNA(Met). ATP + L-Selenomethionine + tRNA(Met) <=> AMP + Diphosphate + Selenomethionyl-tRNA(Met) (R04773, EC 6.1.1.10). Catalysed by methionyl-tRNA synthetase: metG (GFC30_158).
  L-Selenocysteine <=> L-Selenocystathionine. O-Succinyl-L-homoserine + L-Selenocysteine <=> L-Selenocystathionine + Succinate (R04946, EC 2.5.1.48). Catalysed by cystathionine gamma-synthase: GFC30_1201.
  2',3'-Cyclic GMP <=> Guanosine 3'-phosphate. 2',3'-Cyclic GMP + H2O <=> Guanosine 3'-phosphate (R05135, EC 3.1.4.16). Catalysed by 2',3'-cyclic-nucleotide 2'-phosphodiesterase: GFC30_1594.
  trans-3-Chloroacrylic acid <=> trans-3-Chloroallyl aldehyde. trans-3-Chloroallyl aldehyde + H2O <=> trans-3-Chloroacrylic acid + 2 H+ (R05237, EC 1.2.1.3). Catalysed by aldehyde dehydrogenase (NAD+): GFC30_1765, GFC30_736.
  trans-3-Chloroallyl aldehyde <=> trans-3-Chloro-2-propene-1-ol. trans-3-Chloro-2-propene-1-ol + NAD+ <=> trans-3-Chloroallyl aldehyde + NADH + H+ (R05233, EC 1.1.1.1). Catalysed by acetaldehyde dehydrogenase / alcohol dehydrogenase: GFC30_272; alcohol dehydrogenase, propanol-preferring: adhT, adh.
  cis-3-Chloroacrylic acid <=> cis-3-Chloroallyl aldehyde. cis-3-Chloroallyl aldehyde + H2O <=> cis-3-Chloroacrylic acid + 2 H+ (R05238, EC 1.2.1.3). Catalysed by aldehyde dehydrogenase (NAD+): GFC30_1765, GFC30_736.
  cis-3-Chloroallyl aldehyde <=> cis-3-Chloro-2-propene-1-ol. cis-3-Chloro-2-propene-1-ol + NAD+ <=> cis-3-Chloroallyl aldehyde + NADH + H+ (R05234, EC 1.1.1.1). Catalysed by acetaldehyde dehydrogenase / alcohol dehydrogenase: GFC30_272; alcohol dehydrogenase, propanol-preferring: adhT, adh.
  Chloroacetic acid <=> Chloroacetaldehyde. Chloroacetaldehyde + NAD+ + H2O <=> Chloroacetic acid + NADH + H+ (R05286, EC 1.2.1.3). Catalysed by aldehyde dehydrogenase (NAD+): GFC30_1765, GFC30_736.
  scyllo-Inositol <=> 2,4,6/3,5-Pentahydroxycyclohexanone. scyllo-Inositol + NADP+ <=> 2,4,6/3,5-Pentahydroxycyclohexanone + NADPH + H+ (R09954, EC 1.1.1.-). Catalysed by scyllo-inositol 2-dehydrogenase (NADP+): GFC30_419.
  (S)-2-Aminobutanoate <=> 2-Oxobutanoate. (S)-2-Aminobutanoate + 2-Oxoglutarate <=> 2-Oxobutanoate + L-Glutamate (R10991, EC 2.6.1.42). Catalysed by branched-chain amino acid aminotransferase: ilvE.
  Isomaltose <=> D-Glucose. Isomaltose + H2O <=> alpha-D-Glucose + D-Glucose (R01718, EC 3.2.1.10). Catalysed by oligo-1,6-glucosidase: malL.
  Acyl-[acyl-carrier protein] <=> Acyl phosphate. Acyl-[acyl-carrier protein] + Orthophosphate <=> Acyl phosphate + Acyl-carrier protein (R12240, EC 2.3.1.274). Catalysed by phosphate acyltransferase: plsX (GFC30_1481).
  Acyl-[acyl-carrier protein] + Malonyl-[acyl-carrier protein] <=> 3-Oxoacyl-[acyl-carrier protein] + CO2 + Acyl-carrier protein (R02768, EC 2.3.1.179). Catalysed by 3-oxoacyl-[acyl-carrier-protein] synthase II: fabF.

Other genes on the map
  atpB (GFC30_367): ATP synthase F0, [K02108]
  atpF (GFC30_369): ATP synthase F0, [K02109]
  atpE (GFC30_368): ATP synthase F0, [K02110]
  atpA (GFC30_371): ATP synthase F1, alpha subunit [K02111; EC 7.1.2.2, 7.2.2.1]
  atpD (GFC30_373): ATP synthase F1, beta subunit [K02112; EC 7.1.2.2, 7.2.2.1]
  atpH (GFC30_370): ATP synthase F1, delta subunit [K02113]
  atpC (GFC30_374): ATP synthase F1, epsilon subunit [K02114]
  atpG (GFC30_372): ATP synthase F1, gamma subunit [K02115]
  ctaD (GFC30_1383): cytochrome c oxidase, subunit I [K02274; EC 7.1.1.9]
  GFC30_1831: cytochrome [K02274; EC 7.1.1.9]
  coxB (GFC30_1382): cytochrome c oxidase, subunit II [K02275; EC 7.1.1.9]
  GFC30_1832: cytochrome [K02275; EC 7.1.1.9]
  ctaE (GFC30_1384): cytochrome c oxidase subunit 3 [K02276; EC 7.1.1.9]
  ctaF (GFC30_1385): cytochrome c oxidase, subunit IVB [K02277; EC 7.1.1.9]
  GFC30_3095: penicillin binding transpeptidase domain protein [K03693]
  GFC30_652: FAD dependent oxidoreductase family protein [K03885; EC 1.6.5.9]
  GFC30_2386: rieske [2Fe-2S] domain protein [K03886; EC 7.1.1.8]
  qcrB (GFC30_2385): menaquinol-cytochrome c reductase cytochrome b subunit [K03887; EC 7.1.1.8]
  GFC30_2384: cytochrome c family protein [K03888; EC 7.1.1.8]
  ponA (GFC30_2358): penicillin-binding protein 1A/1B [K05366; EC 2.4.99.28, 3.4.16.4]
  dacA (GFC30_189): D-alanyl-D-alanine carboxypeptidase dacA [K07258; EC 3.4.16.4]
  dacB (GFC30_2478): D-alanyl-D-alanine carboxypeptidase dacB [K07258; EC 3.4.16.4]
  GFC30_2508: D-alanyl-D-alanine carboxypeptidase family protein [K07258; EC 3.4.16.4]
  GFC30_1875: D-alanyl-D-alanine carboxypeptidase family protein [K07260; EC 3.4.17.14]
  GFC30_1416: stage V sporulation protein [K08384]
  GFC30_1415: PASTA domain protein [K08724]
  GFC30_319: penicillin-binding, 1A family protein [K21464; EC 2.4.99.28, 3.4.16.4]
  GFC30_2652: penicillin binding transpeptidase domain protein [K21465]

Modules complete in this genome
  Lysine biosynthesis, DAP aminotransferase pathway, aspartate => lysine (M00527)
  Valine/isoleucine biosynthesis, pyruvate => valine / 2-oxobutanoate => isoleucine (M00019)
  Cysteine biosynthesis, serine => cysteine (M00021)
  Shikimate pathway, phosphoenolpyruvate + erythrose-4P => chorismate (M00022)
  Riboflavin biosynthesis, plants and bacteria, GTP => riboflavin/FMN/FAD (M00125)
  C10-C20 isoprenoid biosynthesis, bacteria (M00364)
  Histidine biosynthesis, PRPP => histidine (M00026)
  Ornithine biosynthesis, glutamate => ornithine (M00028)
  De novo purine biosynthesis, PRPP + glutamine => IMP (M00048)
  Adenine ribonucleotide biosynthesis, IMP => ADP,ATP (M00049)
  Guanine ribonucleotide biosynthesis, IMP => GDP,GTP (M00050)
  Pyrimidine ribonucleotide biosynthesis, UMP => UDP/UTP,CDP/CTP (M00052)
  Deoxyribonucleotide biosynthesis, ADP/GDP/CDP/UDP => dATP/dGTP/dCTP/dUTP (M00053)
  Methionine salvage pathway (M00034)
  beta-Oxidation, acyl-CoA synthesis (M00086)
  Polyamine biosynthesis, arginine => agmatine => putrescine => spermidine (M00133)
  Histidine degradation, histidine => N-formiminoglutamate => glutamate (M00045)
  Citrate cycle, first carbon oxidation, oxaloacetate => 2-oxoglutarate (M00010)
  Citrate cycle, second carbon oxidation, 2-oxoglutarate => oxaloacetate (M00011)
  Glyoxylate cycle (M00012)
  Glycolysis, core module involving three-carbon compounds (M00002)
  Gluconeogenesis, oxaloacetate => fructose-6P (M00003)
  PRPP biosynthesis, ribose-5P => PRPP (M00005)
  Glycolysis (Embden-Meyerhof pathway), glucose => pyruvate (M00001)
  NAD biosynthesis, aspartate => quinolinate => NAD (M00115)
  Menaquinone biosynthesis, chorismate (+ polyprenyl-PP) => menaquinol (M00116)
  Pantothenate biosynthesis, valine/L-aspartate => pantothenate (M00119)
  Lysine biosynthesis, acetyl-DAP pathway, aspartate => lysine (M00525)
  Pentose phosphate pathway, non-oxidative phase, fructose-6P => ribose-5P (M00007)
  Citrate cycle (TCA cycle, Krebs cycle) (M00009)
  Proline biosynthesis, glutamate => proline (M00015)
  Methionine biosynthesis, aspartate => homoserine => methionine (M00017)
  Threonine biosynthesis, aspartate => homoserine => threonine (M00018)
  Coenzyme A biosynthesis, pantothenate => CoA (M00120)
  Cobalamin biosynthesis, cobyrinate a,c-diamide => cobalamin (M00122)
  Biotin biosynthesis, pimeloyl-ACP/CoA => biotin (M00123)
  C5 isoprenoid biosynthesis, non-mevalonate pathway (M00096)
  Assimilatory sulfate reduction, sulfate => H2S (M00176)
  Cytochrome bc1 complex respiratory unit (M00151)
  Cytochrome c oxidase, prokaryotes (M00155)
  UDP-Glc biosynthesis, Glc => UDP-Glc (M00549)
  Glycine cleavage system (M00621)
  Galactose degradation, Leloir pathway, galactose => alpha-D-glucose-1P (M00632)
  Cytochrome aa3-600 menaquinol oxidase (M00416)
  UDP-Gal biosynthesis, Gal => UDP-Gal (M00554)
  Isoleucine biosynthesis, threonine => 2-oxobutanoate => isoleucine (M00570)
  Pimeloyl-ACP biosynthesis, BioC-BioH pathway, malonyl-ACP => pimeloyl-ACP (M00572)
  F-type ATPase, prokaryotes and chloroplasts (M00157)
  Phosphate acetyltransferase-acetate kinase pathway, acetyl-CoA => acetate (M00579)
  Leucine biosynthesis, 2-oxoisovalerate => 2-oxoisocaproate (M00432)
  Fatty acid biosynthesis, initiation (M00082)
  Fatty acid biosynthesis, elongation (M00083)
  Pyruvate oxidation, pyruvate => acetyl-CoA (M00307)
  Cysteine biosynthesis, methionine => cysteine (M00609)
  beta-Oxidation (M00087)
  Phosphatidylethanolamine (PE) biosynthesis, PA => PS => PE (M00093)
  Arginine biosynthesis, ornithine => arginine (M00844)
  Siroheme biosynthesis, glutamyl-tRNA => siroheme (M00846)
  dTDP-L-Rha biosynthesis, Glc-1P => dTDP-L-Rha (M00793)
  Glycogen biosynthesis, glucose-1P => glycogen/starch (M00854)
  Lipoic acid biosynthesis, animals and bacteria, octanoyl-ACP => dihydrolipoyl-H => dihydrolipoyl-E2 (M00883)
  Molybdenum cofactor biosynthesis, GTP => molybdenum cofactor (M00880)
  Proline degradation, proline => glutamate (M00970)
  Proline metabolism (M00972)
  Heme biosynthesis, bacteria, glutamyl-tRNA => coproporphyrin III => heme (M00926)
  UDP-GlcNAc biosynthesis, prokaryotes, Fru-6P => UDP-GlcNAc (M00909)
  Pyridoxal phosphate biosynthesis, R5P + glyceraldehyde-3P + glutamine => pyridoxal-P (M00916)
  Thiamine salvage pathway, HMP/HET => TMP (M00899)
  UDP-MurNAc biosynthesis, Fru-6P => UDP-MurNAc (M00995)
  PreQ1 biosynthesis, GTP => 7-Aminomethyl-7-deazaguanine (M00988)
  UDP-GlcA/GalA biosynthesis, UDP-Glc => UDP-GlcA => UDP-GalA (M00999)

Related pathways
  Glycolysis / Gluconeogenesis; Citrate cycle (TCA cycle); Pentose phosphate pathway; Pentose and glucuronate interconversions; Fructose and mannose metabolism; Galactose metabolism; Ascorbate and aldarate metabolism; Fatty acid biosynthesis; Fatty acid degradation; Mycolic acid biosynthesis; Ubiquinone and other terpenoid-quinone biosynthesis; Oxidative phosphorylation; Arginine biosynthesis; Purine metabolism; Pyrimidine metabolism; Alanine, aspartate and glutamate metabolism; Glycine, serine and threonine metabolism; Monobactam biosynthesis; Cysteine and methionine metabolism; Valine, leucine and isoleucine degradation; Valine, leucine and isoleucine biosynthesis; Lysine biosynthesis; Lysine degradation; Arginine and proline metabolism; Carbapenem biosynthesis; Histidine metabolism; Tyrosine metabolism; Phenylalanine metabolism; Benzoate degradation; Tryptophan metabolism; Phenylalanine, tyrosine and tryptophan biosynthesis; Novobiocin biosynthesis; beta-Alanine metabolism; Taurine and hypotaurine metabolism; Selenocompound metabolism; Cyanoamino acid metabolism; D-Amino acid metabolism; Glutathione metabolism; Starch and sucrose metabolism; Amino sugar and nucleotide sugar metabolism; Streptomycin biosynthesis; Polyketide sugar unit biosynthesis; Acarbose and validamycin biosynthesis; O-Antigen nucleotide sugar biosynthesis; O-Antigen repeat unit biosynthesis; Exopolysaccharide biosynthesis; Peptidoglycan biosynthesis; Teichoic acid biosynthesis; Glycerolipid metabolism; Inositol phosphate metabolism; Glycerophospholipid metabolism; alpha-Linolenic acid metabolism; Pyruvate metabolism; Chloroalkane and chloroalkene degradation; Naphthalene degradation; Aminobenzoate degradation; Glyoxylate and dicarboxylate metabolism; Propanoate metabolism; Butanoate metabolism; C5-Branched dibasic acid metabolism; One carbon pool by folate; Methane metabolism; Carbon fixation by Calvin cycle; Other carbon fixation pathways; Thiamine metabolism; Riboflavin metabolism; Vitamin B6 metabolism; Nicotinate and nicotinamide metabolism; Pantothenate and CoA biosynthesis; Biotin metabolism; Lipoic acid metabolism; Folate biosynthesis; Porphyrin metabolism; Terpenoid backbone biosynthesis; Pinene, camphor and geraniol degradation; Nitrogen metabolism; Sulfur metabolism; Biosynthesis of various plant secondary metabolites
